One subsystem of AGORA2 Staphylococcus aureus subsp aureus 21343, a genome-scale metabolic model of Staphylococcus aureus subsp aureus 21343, version 2.01: 3 reactions and 1 gene.

1. salicylate,NADH:oxygen oxidoreductase, EC 1.14.13.1
   4-Hydroxymethylsalicylate + 2 proton + Nicotinamide adenine dinucleotide - reduced + O2 → 4-Hydroxymethylcatechol + Carbon dioxide + Water + Nicotinamide adenine dinucleotide  (cytosol)
   Genes: SA21343_RS10480

2. salicylate,NADH:oxygen oxidoreductase, EC 1.14.13.1
   2 proton + m-Cresotic acid + Nicotinamide adenine dinucleotide - reduced + O2 → 4-Methylcatechol + Carbon dioxide + Water + Nicotinamide adenine dinucleotide  (cytosol)
   Genes: SA21343_RS10480

3. salicylate,NADH:oxygen oxidoreductase, EC 1.14.13.1
   3-Methylsalicylate + 2 proton + Nicotinamide adenine dinucleotide - reduced + O2 → 3-Methylcatechol + Carbon dioxide + Water + Nicotinamide adenine dinucleotide  (cytosol)
   Genes: SA21343_RS10480

Subsystem: Naphthalene degradation